Nitrogen metabolism in Salmonella enterica subsp enterica serovar Senftenberg str SS209
Subsystem of AGORA2 Salmonella enterica subsp enterica serovar Senftenberg str SS209, a genome-scale metabolic model of Salmonella enterica subsp enterica serovar Senftenberg str SS209, version 2.01. It holds 4 reactions and 4 genes.

- H2O + NAD+ + Ammonium ⇌ 2 H+ + Hydroxylamine + NADH in the cytosol. NADH:hydroxylamine oxidoreductase, encoded by WP_000458791.1 or SS209_RS27670.
- NADH + 2 Nitric oxide + 2 O2 → H+ + NAD+ + 2 Nitrate in the cytosol. nitric oxide dioxygenase (EC 1.14.12.17), encoded by 1147753.3.2915_88.peg.
- NADPH + 2 Nitric oxide + 2 O2 → H+ + NADP+ + 2 Nitrate in the cytosol. nitric oxide dioxygenase (EC 1.14.12.17), encoded by 1147753.3.2915_88.peg.
- H2O + 2 H+ + (-)-Ureidoglycolate → CO2 + glyoxylate + 2 Ammonium in the cytosol. Ureidoglycolate hydrolase (EC 3.5.3.19), encoded by SS209_RS13715.